De Novo Triacylglycerol Biosynthesis TG(14:0/18:1(9Z)/20:4(5Z,8Z,11Z,14Z)) (SMP0095775, PW096798)

Organism: Drosophila melanogaster
Category: Metabolic

Description:
A triglyceride (TG, triacylglycerol, TAG, or triacylglyceride) is an ester derived from glycerol and three fatty acids. Triglycerides are the main constituents of body fat in humans and other animals, as well as vegetable fat (Wikipedia). De novo biosynthesis of triglycerides is also known as the phosphatidic acid pathway. All membrane-localized enzymes are coloured dark green in the image. First, dihydroxyacetone phosphate (or glycerone phosphate) from glycolysis is used by the cytoplasmic enzyme glycerol-3-phosphate dehydrogenase [NAD(+)] to synthesize sn-glycerol 3-phosphate. Second, the mitochondrial outer membrane enzyme glycerol-3-phosphate acyltransferase esterifies an acyl-group to the sn-1 position of sn-glycerol 3-phosphate to form 1-acyl-sn-glycerol 3-phosphate (lysophosphatidic acid or LPA). The next three steps are localized to the endoplasmic reticulum membrane. The enzyme 1-acyl-sn-glycerol-3-phosphate acyltransferase converts LPA into phosphatidic acid (1,2-diacyl-sn-glycerol 3-phosphate) by esterifying an acyl-group to the sn-2 position of the glycerol backbone. Next, phosphatidate phosphatase catalyzes the conversion of phosphatidic acid into diacylglycerol. Last, the enzyme diacylglycerol O-acyltransferase synthesizes triacylglycerol from diacylglycerol and a fatty acyl-CoA.

Steps:
1. NADH + Dihydroxyacetone phosphate + Hydrogen Ion => NAD + Glycerol 3-phosphate; catalysed by Glycerol-3-phosphate dehydrogenase [NAD(+)], cytoplasmic (Gpdh)
2. Tetradecanoyl-CoA + Glycerol 3-phosphate => Coenzyme A + LPA(14:0/0:0); catalysed by BcDNA.GH07066 (mino)
3. Transport: LPA(14:0/0:0) [Mitochondrial Outer Membrane] => LPA(14:0/0:0) [Endoplasmic Reticulum Membrane]
4. Oleoyl-CoA + LPA(14:0/0:0) => Coenzyme A + PA(14:0/18:1(9Z)); catalysed by 1-acyl-sn-glycerol-3-phosphate acyltransferase (Agpat1)
5. Water + PA(14:0/18:1(9Z)) => DG(14:0/18:1(9Z)/0:0) + Phosphate; catalysed by Phosphatidate phosphatase (wun)
6. DG(14:0/18:1(9Z)/0:0) + Arachidonyl-CoA => Coenzyme A + TG(14:0/18:1(9Z)/20:4(5Z,8Z,11Z,14Z)); catalysed by O-acyltransferase (CG8112)

Linked pathways:
Glycolysis via Dihydroxyacetone phosphate

Proteins:
Putative phosphatidate phosphatase (wun, Q9V576); BcDNA.GH07066 (mino, Q9Y137); O-acyltransferase (CG8112, Q8MYW9); 1-acyl-sn-glycerol-3-phosphate acyltransferase (Agpat1, Q9VYJ4); Glycerol-3-phosphate dehydrogenase [NAD(+)], cytoplasmic (Gpdh, Q9VML0)

Metabolites:
Arachidonyl-CoA; Coenzyme A; DG(14:0/18:1(9Z)/0:0); Dihydroxyacetone phosphate; Glycerol 3-phosphate; Hydrogen Ion; LPA(14:0/0:0); NAD; NADH; Oleoyl-CoA; PA(14:0/18:1(9Z)); Phosphate; TG(14:0/18:1(9Z)/20:4(5Z,8Z,11Z,14Z)); Tetradecanoyl-CoA; Water